Geraniol degradation in an organism or community that the file does not name
Subsystem of BR_LR (itsamit/BovineGut), a genome-scale metabolic model of an organism or community that the file does not name. It holds 6 reactions and 2 genes.
The model file names no subsystems; reactions are grouped by the subsystem or pathway that their identifiers have in BiGG, VMH, KEGG or MetaCyc, so a group may be only a fragment of its pathway.

1. rxn07875 (rxn07875_c0br), EC 1.2.1.-, 1.2.1.86
   Geranial + H2O + NAD <=> Geranic acid + NADH + 2 H+  (c0br)
   Genes: fig|6666666.1104739.peg.1038

2. rxn07876 (rxn07876_c0br), EC 1.2.1.-
   (R)-(+)-Citronellal + H2O + NAD <=> Citronellate + NADH + 2 H+  (c0br)
   Genes: fig|6666666.1104739.peg.1038

3. rxn07885 (rxn07885_c0br), EC 1.2.1.-
   (S)-(-)-Citronellal + H2O + NAD <=> NADH + 2 H+ + Citronellate  (c0br)
   Genes: fig|6666666.1104739.peg.1038

4. rxn07875 (rxn07875_c0lr), EC 1.2.1.-, 1.2.1.86
   Geranial + H2O + NAD <=> Geranic acid + NADH + 2 H+  (c0lr)
   Genes: fig|6666666.1104740.peg.1033

5. rxn07876 (rxn07876_c0lr), EC 1.2.1.-
   (R)-(+)-Citronellal + H2O + NAD <=> Citronellate + NADH + 2 H+  (c0lr)
   Genes: fig|6666666.1104740.peg.1033

6. rxn07885 (rxn07885_c0lr), EC 1.2.1.-
   (S)-(-)-Citronellal + H2O + NAD <=> NADH + 2 H+ + Citronellate  (c0lr)
   Genes: fig|6666666.1104740.peg.1033